One subsystem of filtered-Reactions.tbl (DriesClose/Validation-PaRMMoSaHN), a genome-scale metabolic model of an organism or community that the file does not name: 4 reactions and 4 genes.

1. D-glucuronate aldose-ketose-isomerase, EC 5.3.1.12
   Glucuronate <-> D-Fructuronate  (cytosol)
   Genes: EGBHEG_00405 or EGBHEG_07780 or EGBHEG_11005 or EGBHEG_26350

2. D-glucuronate aldose-ketose-isomerase, EC 5.3.1.12
   beta-D-Glucuronic acid <-> D-Fructuronate  (cytosol)
   Genes: EGBHEG_00405 or EGBHEG_07780 or EGBHEG_11005 or EGBHEG_26350

3. D-Galacturonate aldose-ketose-isomerase, EC 5.3.1.12
   D-Galacturonate <-> D-Tagaturonate  (cytosol)
   Genes: EGBHEG_00405 or EGBHEG_07780 or EGBHEG_11005 or EGBHEG_26350

4. D-Galacturonate aldose-ketose-isomerase, EC 5.3.1.12
   galacturonate <-> D-Tagaturonate  (cytosol)
   Genes: EGBHEG_00405 or EGBHEG_07780 or EGBHEG_11005 or EGBHEG_26350

Subsystem: pectin degradation II